Microbial metabolism in diverse environments - Mycobacterium canettii CIPT 140060008 (part 1 of 2)
KEGG pathway mcq01120
Organism: Mycobacterium canettii CIPT 140060008 (Prokaryotes > Bacteria > Actinomycetota > Mycobacterium)
Derived from the reference map by orthology, which does not show that the pathway is active here.
Class: Pathway map

Pentose phosphate pathway (Pentose phosphate cycle) (module M00004, complete in this genome)
(1) beta-D-Glucose 6-phosphate <=> D-Glucono-1,5-lactone 6-phosphate. beta-D-Glucose 6-phosphate + NADP+ <=> D-Glucono-1,5-lactone 6-phosphate + NADPH + H+ (R02736, EC 1.1.1.363, 1.1.1.49). Catalysed by glucose-6-phosphate 1-dehydrogenase: zwf (BN44_11247), zwf (BN44_11626). Alternatively: beta-D-Glucose 6-phosphate + NAD+ <=> D-Glucono-1,5-lactone 6-phosphate + NADH + H+ (R10907, EC 1.1.1.363). Catalysed by glucose-6-phosphate 1-dehydrogenase: zwf.
(2) D-Glucono-1,5-lactone 6-phosphate <=> 6-Phospho-D-gluconate. D-Glucono-1,5-lactone 6-phosphate + H2O <=> 6-Phospho-D-gluconate (R02035, EC 3.1.1.31). Catalysed by 6-phosphogluconolactonase: devB (BN44_11624).
(3) 6-Phospho-D-gluconate <=> D-Ribulose 5-phosphate. 6-Phospho-D-gluconate + NADP+ <=> D-Ribulose 5-phosphate + CO2 + NADPH + H+ (R01528, EC 1.1.1.44). Catalysed by 6-phosphogluconate dehydrogenase: gnd (BN44_11248), gnd (BN44_40105). Alternatively: 6-Phospho-D-gluconate + NAD+ <=> D-Ribulose 5-phosphate + CO2 + NADH + H+ (R10221, EC 1.1.1.343). Catalysed by 6-phosphogluconate dehydrogenase: gnd.
(4) D-Ribulose 5-phosphate <=> D-Xylulose 5-phosphate (R01529, EC 5.1.3.1). Catalysed by ribulose-phosphate 3-epimerase: rpe (BN44_11584).
(5) From the product of step 3: D-Ribulose 5-phosphate <=> D-Ribose 5-phosphate. D-Ribose 5-phosphate <=> D-Ribulose 5-phosphate (R01056, EC 5.3.1.6). Catalysed by ribose 5-phosphate isomerase B: rpiB (BN44_50449).
(6) D-Ribose 5-phosphate + D-Xylulose 5-phosphate <=> Sedoheptulose 7-phosphate + D-Glyceraldehyde 3-phosphate. Sedoheptulose 7-phosphate + D-Glyceraldehyde 3-phosphate <=> D-Ribose 5-phosphate + D-Xylulose 5-phosphate (R01641, EC 2.2.1.1). Catalysed by transketolase: tkt (BN44_11628).
(7) Sedoheptulose 7-phosphate + D-Glyceraldehyde 3-phosphate <=> D-Erythrose 4-phosphate + D-Fructose 6-phosphate (R08575, EC 2.2.1.2). Catalysed by transaldolase: tal (BN44_11627).
(8) D-Erythrose 4-phosphate + D-Xylulose 5-phosphate <=> D-Fructose 6-phosphate + D-Glyceraldehyde 3-phosphate. D-Fructose 6-phosphate + D-Glyceraldehyde 3-phosphate <=> D-Erythrose 4-phosphate + D-Xylulose 5-phosphate (R01067, EC 2.2.1.1). Catalysed by transketolase: tkt.
(9) D-Fructose 6-phosphate <=> alpha-D-Glucose 6-phosphate. alpha-D-Glucose 6-phosphate <=> D-Fructose 6-phosphate (R13199, EC 5.3.1.9). Catalysed by glucose-6-phosphate isomerase: pgi (BN44_11044).
(10) alpha-D-Glucose 6-phosphate <=> beta-D-Glucose 6-phosphate (R02739, EC 5.3.1.9). Catalysed by glucose-6-phosphate isomerase: pgi.

Methylcitrate cycle (module M00982, complete in this genome)
(1) Oxaloacetate + Propanoyl-CoA <=> 2-Methylcitrate. 2-Methylcitrate + CoA <=> Propanoyl-CoA + Oxaloacetate + H2O (R00931, EC 2.3.3.5). Catalysed by 2-methylcitrate synthase: gltA (BN44_11259).
(2) 2-Methylcitrate <=> 2-Methyl-trans-aconitate. Reaction R11263. No gene is listed for this step.
(3) 2-Methyl-trans-aconitate <=> (Z)-But-2-ene-1,2,3-tricarboxylate. Reaction R11264. No gene is listed for this step.
  Alternative to steps 2-3: 2-Methylcitrate <=> (Z)-But-2-ene-1,2,3-tricarboxylate. 2-Methylcitrate <=> (Z)-But-2-ene-1,2,3-tricarboxylate + H2O (R04424, EC 4.2.1.79). Catalysed by 2-methylcitrate dehydratase: BN44_11258.
(4) (Z)-But-2-ene-1,2,3-tricarboxylate <=> (2S,3R)-3-Hydroxybutane-1,2,3-tricarboxylate. (2S,3R)-3-Hydroxybutane-1,2,3-tricarboxylate <=> (Z)-But-2-ene-1,2,3-tricarboxylate + H2O (R04425, EC 4.2.1.99). Catalysed by aconitate hydratase A / 2-methylisocitrate dehydratase: acnA (BN44_20030).
(5) (2S,3R)-3-Hydroxybutane-1,2,3-tricarboxylate <=> Succinate. (2S,3R)-3-Hydroxybutane-1,2,3-tricarboxylate <=> Pyruvate + Succinate (R00409, EC 4.1.3.30). Catalysed by isocitrate/methylisocitrate lyase: icl (BN44_10517), aceA (BN44_40186).
(6) Succinate <=> Fumarate. Quinone + Succinate <=> Hydroquinone + Fumarate (R02164, EC 1.3.5.1). Catalysed by succinate dehydrogenase flavoprotein subunit: BN44_10285, sdhA (BN44_70114); succinate dehydrogenase iron-sulfur subunit: BN44_10284, sdhB (BN44_70115); succinate dehydrogenase cytochrome b subunit: sdhC (BN44_70112); succinate dehydrogenase membrane anchor subunit: sdhD (BN44_70113); succinate dehydrogenase flavoprotein subunit: frdA (BN44_20116); succinate dehydrogenase iron-sulfur subunit: frdB (BN44_20117); succinate dehydrogenase subunit C: frdC (BN44_20118); succinate dehydrogenase subunit D: frdD (BN44_20119).
(7) Fumarate <=> (S)-Malate. (S)-Malate <=> Fumarate + H2O (R01082, EC 4.2.1.2). Catalysed by fumarate hydratase, class II: fum (BN44_11222).
(8) (S)-Malate <=> Oxaloacetate. (S)-Malate + NAD+ <=> Oxaloacetate + NADH + H+ (R00342, EC 1.1.1.37). Catalysed by malate dehydrogenase: mdh (BN44_11386). Alternatively: (S)-Malate + Quinone <=> Oxaloacetate + Hydroquinone (R00361, EC 1.1.5.4). Catalysed by malate dehydrogenase (quinone): mqo (BN44_60319).

Assimilatory sulfate reduction, sulfate => H2S (module M00176, complete in this genome)
(1) Sulfate <=> Adenylyl sulfate. ATP + Sulfate <=> Diphosphate + Adenylyl sulfate (R00529, EC 2.7.7.4). Catalysed by bifunctional enzyme CysN/CysC: BN44_11438; sulfate adenylyltransferase subunit 2: cysD (BN44_11437).
(2) Adenylyl sulfate <=> 3'-Phosphoadenylyl sulfate. ATP + Adenylyl sulfate <=> ADP + 3'-Phosphoadenylyl sulfate (R00509, EC 2.7.1.25). Catalysed by bifunctional enzyme CysN/CysC: BN44_11438.
(3) 3'-Phosphoadenylyl sulfate <=> Sulfite. Thioredoxin + 3'-Phosphoadenylyl sulfate <=> Thioredoxin disulfide + Sulfite + Adenosine 3',5'-bisphosphate (R02021, EC 1.8.4.8). Catalysed by phosphoadenosine phosphosulfate reductase: cysH (BN44_50362).
(4) Sulfite <=> Hydrogen sulfide. Hydrogen sulfide + 6 Oxidized ferredoxin + 3 H2O <=> Sulfite + 6 Reduced ferredoxin + 6 H+ (R00859, EC 1.8.7.1). Catalysed by sulfite reductase (ferredoxin): sirA (BN44_50361).

Dissimilatory nitrate reduction, nitrate => ammonia (module M00530, complete in this genome)
(1) Nitrate <=> Nitrite. Nitrite + Acceptor + H2O <=> Nitrate + Reduced acceptor (R00798, EC 1.7.99.-). Catalysed by nitrate reductase / nitrite oxidoreductase, alpha subunit: narG (BN44_11299), narG (BN44_20314); nitrate reductase / nitrite oxidoreductase, beta subunit: narH (BN44_11300), narH (BN44_20313); nitrate reductase gamma subunit: BN44_11302, BN44_20311. Alternatively: Nitrate + Hydroquinone <=> Nitrite + Quinone + H2O (R09497, EC 1.7.5.1). Catalysed by nitrate reductase / nitrite oxidoreductase, alpha subunit: narG; nitrate reductase / nitrite oxidoreductase, beta subunit: narH; nitrate reductase gamma subunit: BN44_11302, BN44_20311.
(2) Nitrite <=> Ammonia. Ammonia + 3 NAD+ + 2 H2O <=> Nitrite + 3 NADH + 3 H+ (R00787, EC 1.7.1.15). Catalysed by nitrite reductase (NADH) large subunit: nirB (BN44_10291); nitrite reductase (NADH) small subunit: nirD (BN44_10292).

Phosphate acetyltransferase-acetate kinase pathway, acetyl-CoA => acetate (module M00579, complete in this genome)
(1) Acetyl-CoA <=> Acetyl phosphate. Acetyl-CoA + Orthophosphate <=> CoA + Acetyl phosphate (R00230, EC 2.3.1.8). Catalysed by phosphate acetyltransferase: pta (BN44_10449).
(2) Acetyl phosphate <=> Acetate. ATP + Acetate <=> ADP + Acetyl phosphate (R00315, EC 2.7.2.1). Catalysed by acetate kinase: ackA (BN44_10450).

Reductive citrate cycle (Arnon-Buchanan cycle) (module M00173, partly present)
(1) Acetyl-CoA <=> Pyruvate. 2 Reduced ferredoxin + Acetyl-CoA + CO2 + 2 H+ <=> 2 Oxidized ferredoxin + Pyruvate + CoA (R01196, EC 1.2.7.11). Catalysed by 2-oxoglutarate/2-oxoacid ferredoxin oxidoreductase subunit alpha: BN44_50438; 2-oxoglutarate/2-oxoacid ferredoxin oxidoreductase subunit beta: BN44_50437.
(2) Pyruvate <=> Phosphoenolpyruvate. ATP + Pyruvate + Orthophosphate <=> AMP + Phosphoenolpyruvate + Diphosphate (R00206, EC 2.7.9.1). Catalysed by pyruvate, orthophosphate dikinase: ppdK (BN44_11254).
(3) Phosphoenolpyruvate <=> Oxaloacetate. Reaction R00345. No gene is listed for this step.
  Alternative to steps 2-3: Pyruvate <=> Oxaloacetate. ATP + Pyruvate + HCO3- <=> ADP + Orthophosphate + Oxaloacetate (R00344, EC 6.4.1.1). Catalysed by pyruvate carboxylase: pca (BN44_60448).
(4) Oxaloacetate <=> (S)-Malate. Reaction R00342 (mdh), as in step 8 of module M00982.
(5) (S)-Malate <=> Fumarate. Reaction R01082 (fum), as in step 7 of module M00982.
(6) Fumarate <=> Succinate. Reaction R02164 (BN44_10285, sdhA, BN44_10284, sdhB, sdhC, sdhD, frdA, frdB, frdC, frdD), as in step 6 of module M00982.
(7) Succinate <=> Succinyl-CoA. ATP + Succinate + CoA <=> ADP + Orthophosphate + Succinyl-CoA (R00405, EC 6.2.1.5). Catalysed by succinyl-CoA synthetase alpha subunit: sucD (BN44_11052); succinyl-CoA synthetase beta subunit: sucC (BN44_11051).
(8) Succinyl-CoA <=> 2-Oxoglutarate. 2 Reduced ferredoxin + Succinyl-CoA + CO2 + 2 H+ <=> 2 Oxidized ferredoxin + 2-Oxoglutarate + CoA (R01197, EC 1.2.7.11, 1.2.7.3). Catalysed by 2-oxoglutarate/2-oxoacid ferredoxin oxidoreductase subunit alpha: BN44_50438; 2-oxoglutarate/2-oxoacid ferredoxin oxidoreductase subunit beta: BN44_50437.
(9) 2-Oxoglutarate <=> Isocitrate. Isocitrate + NADP+ <=> 2-Oxoglutarate + CO2 + NADPH + H+ (R00267, EC 1.1.1.42). Catalysed by isocitrate dehydrogenase: icd (BN44_10083), icd (BN44_70139).
(10) Isocitrate <=> cis-Aconitate. Isocitrate <=> cis-Aconitate + H2O (R01900, EC 4.2.1.3). Catalysed by aconitate hydratase A / 2-methylisocitrate dehydratase: acnA.
(11) cis-Aconitate <=> Citrate. Citrate <=> cis-Aconitate + H2O (R01325, EC 4.2.1.3). Catalysed by aconitate hydratase A / 2-methylisocitrate dehydratase: acnA.
(12) Citrate <=> (3S)-Citryl-CoA. Reaction R01322. No gene is listed for this step.
(13) (3S)-Citryl-CoA <=> Oxaloacetate + Acetyl-CoA. Reaction R00354. No gene is listed for this step.

Reductive pentose phosphate cycle (Calvin cycle) (module M00165, partly present)
(1) CO2 + D-Ribulose 1,5-bisphosphate <=> 3-Phospho-D-glycerate. Reaction R00024. No gene is listed for this step.
(2) 3-Phospho-D-glycerate <=> 3-Phospho-D-glyceroyl phosphate. ATP + 3-Phospho-D-glycerate <=> ADP + 3-Phospho-D-glyceroyl phosphate (R01512, EC 2.7.2.3). Catalysed by phosphoglycerate kinase: pgk (BN44_11613).
(3) 3-Phospho-D-glyceroyl phosphate <=> D-Glyceraldehyde 3-phosphate. D-Glyceraldehyde 3-phosphate + Orthophosphate + NAD+ <=> 3-Phospho-D-glyceroyl phosphate + NADH + H+ (R01061, EC 1.2.1.12). Catalysed by glyceraldehyde 3-phosphate dehydrogenase (phosphorylating): gap (BN44_11612).
(4) D-Glyceraldehyde 3-phosphate <=> Glycerone phosphate (R01015, EC 5.3.1.1). Catalysed by triosephosphate isomerase (TIM): tpi (BN44_11614).
(5) D-Glyceraldehyde 3-phosphate + Glycerone phosphate <=> D-Fructose 1,6-bisphosphate. D-Fructose 1,6-bisphosphate <=> Glycerone phosphate + D-Glyceraldehyde 3-phosphate (R01068, EC 4.1.2.13). Catalysed by fructose-bisphosphate aldolase, class II: fba (BN44_10404).
(6) D-Fructose 1,6-bisphosphate <=> D-Fructose 6-phosphate. D-Fructose 1,6-bisphosphate + H2O <=> D-Fructose 6-phosphate + Orthophosphate (R00762, EC 3.1.3.11). Catalysed by fructose-1,6-bisphosphatase II: BN44_11223; fructose-bisphosphatase: gpm (BN44_60734).
(7) D-Fructose 6-phosphate + D-Glyceraldehyde 3-phosphate <=> D-Erythrose 4-phosphate + D-Xylulose 5-phosphate. Reaction R01067 (tkt), as in step 8 of module M00004.
(8) D-Erythrose 4-phosphate + Glycerone phosphate <=> Sedoheptulose 1,7-bisphosphate. Sedoheptulose 1,7-bisphosphate <=> Glycerone phosphate + D-Erythrose 4-phosphate (R01829, EC 4.1.2.13). Catalysed by fructose-bisphosphate aldolase, class II: fba.
(9) From the product of step 7: D-Erythrose 4-phosphate + D-Fructose 6-phosphate <=> Sedoheptulose 7-phosphate + D-Glyceraldehyde 3-phosphate. Reaction R08575 (tal), as in step 7 of module M00004.
(10) From the product of step 8: Sedoheptulose 1,7-bisphosphate <=> Sedoheptulose 7-phosphate. Reaction R01845. No gene is listed for this step.
(11) Sedoheptulose 7-phosphate + D-Glyceraldehyde 3-phosphate <=> D-Ribose 5-phosphate + D-Xylulose 5-phosphate. Reaction R01641 (tkt), as in step 6 of module M00004.
(12) D-Ribose 5-phosphate <=> D-Ribulose 5-phosphate. Reaction R01056 (rpiB), as in step 5 of module M00004.
(13) From the product of step 11: D-Xylulose 5-phosphate <=> D-Ribulose 5-phosphate. Reaction R01529 (rpe), as in step 4 of module M00004.
(14) D-Ribulose 5-phosphate <=> D-Ribulose 1,5-bisphosphate. Reaction R01523. No gene is listed for this step.

F420 biosynthesis, archaea (module M00378, partly present)
(1) 5-Amino-6-(1-D-ribitylamino)uracil <=> 5-Amino-5-(4-hydroxybenzyl)-6-(D-ribitylimino)-5,6-dihydrouracil. 5-Amino-6-(1-D-ribitylamino)uracil + L-Tyrosine + S-Adenosyl-L-methionine <=> 5-Amino-5-(4-hydroxybenzyl)-6-(D-ribitylimino)-5,6-dihydrouracil + Iminoglycine + L-Methionine + 5'-Deoxyadenosine (R12161, EC 2.5.1.147). Catalysed by FO synthase: fbiC (BN44_11312).
(2) 5-Amino-5-(4-hydroxybenzyl)-6-(D-ribitylimino)-5,6-dihydrouracil <=> 7,8-Didemethyl-8-hydroxy-5-deazariboflavin. 5-Amino-5-(4-hydroxybenzyl)-6-(D-ribitylimino)-5,6-dihydrouracil + S-Adenosyl-L-methionine <=> 7,8-Didemethyl-8-hydroxy-5-deazariboflavin + Ammonia + L-Methionine + 5'-Deoxyadenosine (R12162, EC 4.3.1.32). Catalysed by FO synthase: fbiC.
(3) New starting compound: (2S)-2-Phospholactate <=> (2S)-Lactyl-2-diphospho-5'-guanosine. (2S)-2-Phospholactate + GTP <=> (2S)-Lactyl-2-diphospho-5'-guanosine + Diphosphate (R09397, EC 2.7.7.68). Catalysed by 2-phospho-L-lactate/phosphoenolpyruvate guanylyltransferase: BN44_60466.
(4) (2S)-Lactyl-2-diphospho-5'-guanosine + 7,8-Didemethyl-8-hydroxy-5-deazariboflavin <=> Coenzyme F420-0. 7,8-Didemethyl-8-hydroxy-5-deazariboflavin + (2S)-Lactyl-2-diphospho-5'-guanosine <=> Coenzyme F420-0 + GMP (R09398, EC 2.7.8.28). Catalysed by LPPG:FO 2-phospho-L-lactate transferase: cofD (BN44_70046).
(5) Coenzyme F420-0 <=> Coenzyme F420-1. Coenzyme F420-0 + GTP + L-Glutamate <=> Coenzyme F420-1 + GDP + Orthophosphate (R09399, EC 6.3.2.31). Catalysed by dehydro coenzyme F420 reductase / coenzyme F420-0:L-glutamate ligase / coenzyme F420-1:gamma-L-glutamate ligase: fbiB (BN44_70047).
(6) Coenzyme F420-1 <=> Coenzyme F420. Coenzyme F420-1 + GTP + L-Glutamate <=> Coenzyme F420 + GDP + Orthophosphate (R09400, EC 6.3.2.34). Catalysed by dehydro coenzyme F420 reductase / coenzyme F420-0:L-glutamate ligase / coenzyme F420-1:gamma-L-glutamate ligase: fbiB.

Further reactions
  Acetyl-CoA <=> Malonyl-CoA. ATP + Acetyl-CoA + HCO3- <=> ADP + Orthophosphate + Malonyl-CoA (R00742, EC 6.4.1.2). Catalysed by acetyl-CoA carboxylase biotin carboxyl carrier protein: TB7 (BN44_60741); acetyl-CoA/propionyl-CoA/long-chain acyl-CoA carboxylase, biotin carboxylase, biotin carboxyl carrier protein: accA (BN44_70076); acetyl-CoA/propionyl-CoA carboxylase carboxyl transferase subunit: accD (BN44_50190).
  3-Hydroxypropionyl-CoA <=> Propenoyl-CoA. 3-Hydroxypropionyl-CoA <=> Propenoyl-CoA + H2O (R03045, EC 4.2.1.17). Catalysed by enoyl-CoA hydratase: echA (BN44_11186), echA (BN44_20026), echA (BN44_50472), echA (BN44_60535); 3-hydroxyacyl-CoA dehydrogenase / enoyl-CoA hydratase / 3-hydroxybutyryl-CoA epimerase: fadB (BN44_10941).
  Propanoyl-CoA <=> (S)-Methylmalonyl-CoA. ATP + Propanoyl-CoA + HCO3- <=> ADP + Orthophosphate + (S)-Methylmalonyl-CoA (R01859, EC 6.4.1.3). Catalysed by acetyl-CoA/propionyl-CoA/long-chain acyl-CoA carboxylase, biotin carboxylase, biotin carboxyl carrier protein: accA; acetyl-CoA/propionyl-CoA carboxylase carboxyl transferase subunit: accD; propionyl-CoA/long-chain acyl-CoA carboxylase carboxyl transferase subunit: accD (BN44_70071); acyl-CoA carboxylase epsilon subunit: BN44_70072.
  (S)-Methylmalonyl-CoA <=> (R)-Methylmalonyl-CoA. (R)-Methylmalonyl-CoA <=> (S)-Methylmalonyl-CoA (R02765, EC 5.1.99.1). Catalysed by methylmalonyl-CoA/ethylmalonyl-CoA epimerase: BN44_11487.
  (R)-Methylmalonyl-CoA <=> Succinyl-CoA (R00833, EC 5.4.99.2). Catalysed by methylmalonyl-CoA mutase: mutA (BN44_20050), mutB (BN44_20051).
  Crotonoyl-CoA <=> (S)-3-Hydroxybutanoyl-CoA. (S)-3-Hydroxybutanoyl-CoA <=> Crotonoyl-CoA + H2O (R03026, EC 4.2.1.17). Catalysed by enoyl-CoA hydratase: echA; 3-hydroxyacyl-CoA dehydrogenase / enoyl-CoA hydratase / 3-hydroxybutyryl-CoA epimerase: fadB.
  (S)-3-Hydroxybutanoyl-CoA <=> Acetoacetyl-CoA. (S)-3-Hydroxybutanoyl-CoA + NAD+ <=> Acetoacetyl-CoA + NADH + H+ (R01975, EC 1.1.1.35). Catalysed by 3-hydroxyacyl-CoA dehydrogenase / enoyl-CoA hydratase / 3-hydroxybutyryl-CoA epimerase: fadB.
  Acetoacetyl-CoA <=> Acetyl-CoA. 2 Acetyl-CoA <=> CoA + Acetoacetyl-CoA (R00238, EC 2.3.1.16, 2.3.1.9). Catalysed by acetyl-CoA C-acetyltransferase: fadA (BN44_10280), fadA (BN44_10940), BN44_11000, ltp (BN44_110011), fadA (BN44_110038), fadA (BN44_110048), fadA (BN44_11190), fadA (BN44_11488), BN44_40130; acetyl-CoA acyltransferase: fadA (BN44_110038), fadA (BN44_110048), ltp (BN44_60252).
  2-Hydroxy-2,4-pentadienoate <=> 4-Hydroxy-2-oxopentanoate. 2-Hydroxy-2,4-pentadienoate + H2O <=> 4-Hydroxy-2-oxopentanoate (R02601, EC 4.2.1.80). Catalysed by 2-keto-4-pentenoate hydratase: mhpD (BN44_110028).
  4-Hydroxy-2-oxopentanoate <=> Pyruvate + Acetaldehyde. Acetaldehyde + Pyruvate <=> 4-Hydroxy-2-oxopentanoate (R00750, EC 4.1.3.39). Catalysed by 4-hydroxy 2-oxovalerate aldolase: hsaF (BN44_110026), BN44_80145.
  Acetaldehyde <=> Acetyl-CoA. Acetaldehyde + CoA + NAD+ <=> Acetyl-CoA + NADH + H+ (R00228, EC 1.2.1.10). Catalysed by acetaldehyde dehydrogenase: hsaG (BN44_110027).
  (2S)-Ethylmalonyl-CoA <=> (2R)-Ethylmalonyl-CoA (R09979, EC 5.1.99.1). Catalysed by methylmalonyl-CoA/ethylmalonyl-CoA epimerase: BN44_11487.
  Oxaloacetate + Acetyl-CoA <=> Citrate. Citrate + CoA <=> Acetyl-CoA + H2O + Oxaloacetate (R00351, EC 2.3.3.1, 2.3.3.5). Catalysed by citrate synthase: citA (BN44_10972), gltA (BN44_10979); 2-methylcitrate synthase: gltA.
  Isocitrate <=> Oxalosuccinate. Isocitrate + NADP+ <=> Oxalosuccinate + NADPH + H+ (R01899, EC 1.1.1.42). Catalysed by isocitrate dehydrogenase: icd.
  Oxalosuccinate <=> 2-Oxoglutarate. Oxalosuccinate <=> 2-Oxoglutarate + CO2 (R00268, EC 1.1.1.42). Catalysed by isocitrate dehydrogenase: icd.
  2-Oxoglutarate <=> L-Glutamate. L-Glutamate + NADP+ + H2O <=> 2-Oxoglutarate + Ammonia + NADPH + H+ (R00248, EC 1.4.1.13). Catalysed by glutamate synthase (NADPH) large chain: gltB (BN44_120286); glutamate synthase (NADPH) small chain: gltD (BN44_120285).
  5-Aminopentanoate <=> 5-Oxopentanoate. 5-Aminopentanoate + 2-Oxoglutarate <=> 5-Oxopentanoate + L-Glutamate (R02274, EC 2.6.1.48). Catalysed by 4-aminobutyrate aminotransferase / (S)-3-amino-2-methylpropionate transaminase / 5-aminovalerate transaminase: gabT (BN44_60050).
  5-Oxopentanoate <=> Glutarate. 5-Oxopentanoate + NAD+ + H2O <=> Glutarate + NADH + H+ (R02401, EC 1.2.1.20). Catalysed by succinate-semialdehyde dehydrogenase / glutarate-semialdehyde dehydrogenase: gabD (BN44_10269), gabD (BN44_20305).
  Glutaryl-CoA <=> Crotonoyl-CoA. Glutaryl-CoA + Electron-transferring flavoprotein <=> Crotonoyl-CoA + Reduced electron-transferring flavoprotein + CO2 (R02488, EC 1.3.8.6). Catalysed by glutaryl-CoA dehydrogenase: fadE (BN44_10441).
  L-2-Aminoadipate 6-semialdehyde <=> L-2-Aminoadipate (R13037). Catalysed by L-aminoadipate-semialdehyde dehydrogenase: BN44_70084.
  Glycine <=> L-Serine. 5,10-Methylenetetrahydrofolate + Glycine + H2O <=> Tetrahydrofolate + L-Serine (R00945, EC 2.1.2.1). Catalysed by glycine hydroxymethyltransferase: glyA (BN44_10087), glyA (BN44_11217).
  D-Glycerate <=> 2-Phospho-D-glycerate. D-Glycerate + ATP <=> 2-Phospho-D-glycerate + ADP (R08572, EC 2.7.1.165). Catalysed by glycerate 2-kinase: BN44_50142.
  2-Phospho-D-glycerate <=> Phosphoenolpyruvate. 2-Phospho-D-glycerate <=> Phosphoenolpyruvate + H2O (R00658, EC 4.2.1.11). Catalysed by enolase 1/2/3: eno (BN44_11138).
  trans-Cinnamate <=> cis-3-(3-Carboxyethenyl)-3,5-cyclohexadiene-1,2-diol. trans-Cinnamate + Oxygen + NADH + H+ <=> cis-3-(3-Carboxyethenyl)-3,5-cyclohexadiene-1,2-diol + NAD+ (R06783, EC 1.14.12.19). Catalysed by 3-phenylpropionate/trans-cinnamate dioxygenase ferredoxin reductase component: BN44_40132.
  5-Carboxy-2-pentenoyl-CoA <=> (3S)-3-Hydroxyadipyl-CoA. 5-Carboxy-2-pentenoyl-CoA + H2O <=> (3S)-3-Hydroxyadipyl-CoA (R06942, EC 4.2.1.17). Catalysed by enoyl-CoA hydratase: echA; 3-hydroxyacyl-CoA dehydrogenase / enoyl-CoA hydratase / 3-hydroxybutyryl-CoA epimerase: fadB.
  (3S)-3-Hydroxyadipyl-CoA <=> 3-Oxoadipyl-CoA. (3S)-3-Hydroxyadipyl-CoA + NAD+ <=> 3-Oxoadipyl-CoA + NADH + H+ (R06941, EC 1.1.1.157, 1.1.1.35). Catalysed by 3-hydroxybutyryl-CoA dehydrogenase: fadB (BN44_10518), fadB (BN44_20286); 3-hydroxyacyl-CoA dehydrogenase / enoyl-CoA hydratase / 3-hydroxybutyryl-CoA epimerase: fadB.
  3-Oxoadipyl-CoA <=> Succinyl-CoA. Succinyl-CoA + Acetyl-CoA <=> CoA + 3-Oxoadipyl-CoA (R00829, EC 2.3.1.16). Catalysed by acetyl-CoA acyltransferase: fadA, ltp.
  Acetate <=> Acetyl-CoA. ATP + Acetate + CoA <=> AMP + Diphosphate + Acetyl-CoA (R00235, EC 6.2.1.1). Catalysed by acetyl-CoA synthetase: acs (BN44_120063).
  10-Formyltetrahydrofolate <=> 5,10-Methenyltetrahydrofolate. 5,10-Methenyltetrahydrofolate + H2O <=> 10-Formyltetrahydrofolate + H+ (R01655, EC 3.5.4.9). Catalysed by methylenetetrahydrofolate dehydrogenase (NADP+) / methenyltetrahydrofolate cyclohydrolase: folD (BN44_80015).
  5,10-Methenyltetrahydrofolate <=> 5,10-Methylenetetrahydrofolate. 5,10-Methylenetetrahydrofolate + NADP+ <=> 5,10-Methenyltetrahydrofolate + NADPH (R01220, EC 1.5.1.5). Catalysed by methylenetetrahydrofolate dehydrogenase (NADP+) / methenyltetrahydrofolate cyclohydrolase: folD.
  (2R)-3-Sulfolactate <=> 3-Sulfopyruvate. (2R)-3-Sulfolactate + NAD+ <=> 3-Sulfopyruvate + NADH + H+ (R07136, EC 1.1.1.37). Catalysed by malate dehydrogenase: mdh.
  L-Aspartate <=> 4-Phospho-L-aspartate. ATP + L-Aspartate <=> ADP + 4-Phospho-L-aspartate (R00480, EC 2.7.2.4). Catalysed by aspartate kinase: ask (BN44_120108).
  4-Phospho-L-aspartate <=> L-Aspartate 4-semialdehyde. L-Aspartate 4-semialdehyde + Orthophosphate + NADP+ <=> 4-Phospho-L-aspartate + NADPH + H+ (R02291, EC 1.2.1.11). Catalysed by aspartate-semialdehyde dehydrogenase: asd (BN44_120107).
  3-Oxopropanoate <=> Acetyl-CoA. 3-Oxopropanoate + CoA + NAD+ <=> Acetyl-CoA + CO2 + NADH + H+ (R00705, EC 1.2.1.18, 1.2.1.27). Catalysed by malonate-semialdehyde dehydrogenase (acetylating) / methylmalonate-semialdehyde dehydrogenase: mmsA (BN44_10823).
  3-Oxopropanoate <=> Acetyl-CoA. 3-Oxopropanoate + CoA + NADP+ <=> Acetyl-CoA + CO2 + NADPH + H+ (R00706, EC 1.2.1.18). Catalysed by malonate-semialdehyde dehydrogenase (acetylating) / methylmalonate-semialdehyde dehydrogenase: mmsA.
  D-Fructose 6-phosphate <=> D-Fructose 1,6-bisphosphate. ATP + D-Fructose 6-phosphate <=> ADP + D-Fructose 1,6-bisphosphate (R00756, EC 2.7.1.11). Catalysed by 6-phosphofructokinase 2: pfkB (BN44_40319); ATP-dependent phosphofructokinase / diphosphate-dependent phosphofructokinase: pfkA (BN44_60498).
  Acetaldehyde <=> Acetate. Acetaldehyde + NAD+ + H2O <=> Acetate + NADH + H+ (R00710, EC 1.2.1.3). Catalysed by aldehyde dehydrogenase (NAD+): BN44_10176, BN44_10257, aldA (BN44_10838).
  Acetaldehyde <=> Acetate. Acetaldehyde + NADP+ + H2O <=> Acetate + NADPH + H+ (R00711, EC 1.2.1.-). Catalysed by aldehyde dehydrogenase: BN44_10508.
  Glycolate <=> Glyoxylate. Glycolate + Oxygen <=> Glyoxylate + Hydrogen peroxide (R00475, EC 1.1.3.15). Catalysed by glycolate dehydrogenase FAD-linked subunit: BN44_11405, BN44_50224.
  Glycolate <=> Glyoxylate. Glycolate + Acceptor <=> Glyoxylate + Reduced acceptor (R00476, EC 1.1.99.14). Catalysed by glycolate dehydrogenase FAD-linked subunit: BN44_11405, BN44_50224.
  (S)-Malate <=> Glyoxylate. (S)-Malate + CoA <=> Acetyl-CoA + H2O + Glyoxylate (R00472, EC 2.3.3.9). Catalysed by malate synthase: glcB (BN44_40097).
  Pyruvate <=> Phosphoenolpyruvate. ATP + Pyruvate <=> ADP + Phosphoenolpyruvate (R00200, EC 2.7.1.40). Catalysed by pyruvate kinase: pykA (BN44_20174).
  Phosphoenolpyruvate <=> Enolpyruvoyl-2-diphospho-5'-guanosine. Phosphoenolpyruvate + GTP <=> Enolpyruvoyl-2-diphospho-5'-guanosine + Diphosphate (R12646, EC 2.7.7.105). Catalysed by 2-phospho-L-lactate/phosphoenolpyruvate guanylyltransferase: BN44_60466.
  Enolpyruvoyl-2-diphospho-5'-guanosine + 7,8-Didemethyl-8-hydroxy-5-deazariboflavin <=> Dehydro coenzyme F420-0. Enolpyruvoyl-2-diphospho-5'-guanosine + 7,8-Didemethyl-8-hydroxy-5-deazariboflavin <=> GMP + Dehydro coenzyme F420-0 (R12648, EC 2.7.8.28). Catalysed by LPPG:FO 2-phospho-L-lactate transferase: cofD.
  Dehydro coenzyme F420-0 <=> Coenzyme F420-0. Coenzyme F420-0 + FMN <=> Dehydro coenzyme F420-0 + Reduced FMN (R12720, EC 1.3.8.17). Catalysed by dehydro coenzyme F420 reductase / coenzyme F420-0:L-glutamate ligase / coenzyme F420-1:gamma-L-glutamate ligase: fbiB.
  Pyruvate <=> Acetyl-CoA. Pyruvate + CoA + NAD+ <=> Acetyl-CoA + CO2 + NADH + H+ (R00209, EC 1.2.1.104). Catalysed by pyruvate dehydrogenase E1 component: aceE (BN44_50184); dihydrolipoyl dehydrogenase: lpd (BN44_10512); pyruvate dehydrogenase E2 component (dihydrolipoyllysine-residue acetyltransferase): dlaT (BN44_50153).
  Succinate semialdehyde <=> Succinate. Succinate semialdehyde + NAD+ + H2O <=> Succinate + NADH + H+ (R00713, EC 1.2.1.16). Catalysed by succinate-semialdehyde dehydrogenase / glutarate-semialdehyde dehydrogenase: gabD.
  Succinate semialdehyde <=> Succinate. Succinate semialdehyde + NADP+ + H2O <=> Succinate + NADPH + H+ (R00714, EC 1.2.1.16, 1.2.1.79). Catalysed by succinate-semialdehyde dehydrogenase / glutarate-semialdehyde dehydrogenase: gabD.
  (S)-3-Hydroxybutanoyl-CoA <=> Acetoacetyl-CoA. (S)-3-Hydroxybutanoyl-CoA + NADP+ <=> Acetoacetyl-CoA + NADPH + H+ (R01976, EC 1.1.1.157). Catalysed by 3-hydroxybutyryl-CoA dehydrogenase: fadB.
  Oxaloacetate <=> Phosphoenolpyruvate. GTP + Oxaloacetate <=> GDP + Phosphoenolpyruvate + CO2 (R00431, EC 4.1.1.32). Catalysed by phosphoenolpyruvate carboxykinase (GTP): BN44_10245.
  Oxaloacetate <=> Phosphoenolpyruvate. ITP + Oxaloacetate <=> IDP + Phosphoenolpyruvate + CO2 (R00726, EC 4.1.1.32). Catalysed by phosphoenolpyruvate carboxykinase (GTP): BN44_10245.
  L-Glutamate <=> L-Glutamine. 2 L-Glutamate + NADP+ <=> L-Glutamine + 2-Oxoglutarate + NADPH + H+ (R00114, EC 1.4.1.13). Catalysed by glutamate synthase (NADPH) large chain: gltB; glutamate synthase (NADPH) small chain: gltD.
  L-Glutamate <=> 2-Oxoglutarate. L-Glutamate + NAD+ + H2O <=> 2-Oxoglutarate + Ammonia + NADH + H+ (R00243, EC 1.4.1.2). Catalysed by glutamate dehydrogenase: gdh (BN44_50461).
  2-Oxoglutarate <=> Succinyl-CoA. 2-Oxoglutarate + CoA + NAD+ <=> Succinyl-CoA + CO2 + NADH + H+ (R08549, EC 1.2.1.105). Catalysed by dihydrolipoyl dehydrogenase: lpd; multifunctional 2-oxoglutarate metabolism enzyme: kgd (BN44_11395).
  L-Glutamate <=> 4-Aminobutanoate. L-Glutamate <=> 4-Aminobutanoate + CO2 (R00261, EC 4.1.1.15). Catalysed by glutamate decarboxylase: gadB (BN44_80107).
  4-Aminobutanoate <=> Succinate semialdehyde. 4-Aminobutanoate + 2-Oxoglutarate <=> Succinate semialdehyde + L-Glutamate (R01648, EC 2.6.1.19). Catalysed by 4-aminobutyrate aminotransferase / (S)-3-amino-2-methylpropionate transaminase / 5-aminovalerate transaminase: gabT.
  L-Glutamate <=> L-Glutamyl-tRNA(Glu). tRNA(Glu) + L-Glutamate + ATP <=> L-Glutamyl-tRNA(Glu) + Diphosphate + AMP (R05578, EC 6.1.1.17). Catalysed by glutamyl-tRNA synthetase: gltS (BN44_60476).
  L-Glutamyl-tRNA(Glu) <=> (S)-4-Amino-5-oxopentanoate. L-Glutamyl-tRNA(Glu) + NADPH + H+ <=> (S)-4-Amino-5-oxopentanoate + tRNA(Glu) + NADP+ (R04109, EC 1.2.1.70). Catalysed by glutamyl-tRNA reductase: hemA (BN44_10564).
  (S)-4-Amino-5-oxopentanoate <=> 5-Aminolevulinate. 5-Aminolevulinate <=> (S)-4-Amino-5-oxopentanoate (R02272, EC 5.4.3.8). Catalysed by glutamate-1-semialdehyde 2,1-aminomutase: hemL (BN44_10582).
  5-Aminolevulinate <=> Porphobilinogen. 2 5-Aminolevulinate <=> Porphobilinogen + 2 H2O (R00036, EC 4.2.1.24). Catalysed by porphobilinogen synthase: hemB (BN44_10567).
  Porphobilinogen <=> Hydroxymethylbilane. 4 Porphobilinogen + H2O <=> Hydroxymethylbilane + 4 Ammonia (R00084, EC 2.5.1.61). Catalysed by hydroxymethylbilane synthase: hemC (BN44_10565).
  Hydroxymethylbilane <=> Uroporphyrinogen III. Hydroxymethylbilane <=> Uroporphyrinogen III + H2O (R03165, EC 4.2.1.75). Catalysed by uroporphyrinogen-III synthase: BN44_10299; uroporphyrinogen III methyltransferase / synthase: hemD (BN44_10566).
  Uroporphyrinogen III <=> Precorrin 2. 2 S-Adenosyl-L-methionine + Uroporphyrinogen III <=> 2 S-Adenosyl-L-homocysteine + Precorrin 2 (R03194, EC 2.1.1.107). Catalysed by uroporphyrin-III C-methyltransferase / precorrin-2 dehydrogenase / sirohydrochlorin ferrochelatase: cysG (BN44_60314); uroporphyrinogen III methyltransferase / synthase: hemD.
  Precorrin 2 <=> Sirohydrochlorin. Precorrin 2 + NAD+ <=> Sirohydrochlorin + NADH + H+ (R03947, EC 1.3.1.76). Catalysed by uroporphyrin-III C-methyltransferase / precorrin-2 dehydrogenase / sirohydrochlorin ferrochelatase: cysG.
  Isocitrate <=> Glyoxylate. Isocitrate <=> Succinate + Glyoxylate (R00479, EC 4.1.3.1). Catalysed by isocitrate/methylisocitrate lyase: icl, aceA.
  3-Phospho-D-glycerate <=> 3-Phosphonooxypyruvate. 3-Phospho-D-glycerate + NAD+ <=> 3-Phosphonooxypyruvate + NADH + H+ (R01513, EC 1.1.1.95). Catalysed by D-3-phosphoglycerate dehydrogenase / 2-oxoglutarate reductase: serA (BN44_10806), serA (BN44_60480).
  D-Fructose 6-phosphate <=> D-Fructose 1,6-bisphosphate. Diphosphate + D-Fructose 6-phosphate <=> Orthophosphate + D-Fructose 1,6-bisphosphate (R00764, EC 2.7.1.90). Catalysed by ATP-dependent phosphofructokinase / diphosphate-dependent phosphofructokinase: pfkA.
  D-Ribose 5-phosphate <=> 5-Phospho-alpha-D-ribose 1-diphosphate. ATP + D-Ribose 5-phosphate <=> AMP + 5-Phospho-alpha-D-ribose 1-diphosphate (R01049, EC 2.7.6.1). Catalysed by ribose-phosphate pyrophosphokinase: prsA (BN44_11132).
  L-Serine <=> O-Acetyl-L-serine. L-Serine + Acetyl-CoA <=> O-Acetyl-L-serine + CoA (R00586, EC 2.3.1.30). Catalysed by serine O-acetyltransferase: cysE (BN44_50297).
  Hydrogen sulfide + O-Acetyl-L-serine <=> Acetate + L-Cysteine. O-Acetyl-L-serine + Hydrogen sulfide <=> L-Cysteine + Acetate (R00897, EC 2.5.1.47). Catalysed by cysteine synthase: cysK (BN44_50296).
  L-Serine <=> 5,10-Methylenetetrahydromethanopterin. L-Serine + 5,6,7,8-Tetrahydromethanopterin <=> 5,10-Methylenetetrahydromethanopterin + Glycine + H2O (R09099, EC 2.1.2.1). Catalysed by glycine hydroxymethyltransferase: glyA.
